Path2Models BMID000000140684: Ascorbate and aldarate metabolism
Organism: Acinetobacter baumannii (strain AB307-0294)
9 reactions and 11 genes.
The model assigns no subsystems; reactions are grouped by the KEGG pathway of their KEGG reaction, so a group may be only a fragment of its pathway. Arrows are two-way because the pipeline did not curate directions.

1. D-glucarate hydro-lyase, EC 4.2.1.40
   H2O + 2-dehydro-3-deoxy-D-glucarate(2-) ⇌ D-glucarate  (intracellular)
   Genes: ABBFA_002445

2. D-Glucarate hydro-lyase, EC 4.2.1.40
   H2O + 5-dehydro-4-deoxy-D-glucarate(2-) ⇌ D-glucarate  (intracellular)
   Genes: ABBFA_002445 or MetaCyc_GKC3_2450_MONOMER

3. D-Glucuronolactone:NAD+ oxidoreductase, EC 1.2.1.3
   3 H(+) + NADH(2-) + D-glucarate ⇌ D-glucurono-6,3-lactone + 2 H2O + NAD(+)  (intracellular)
   Genes: ABBFA_001365 or ABBFA_002162

4. UDP-glucose:NAD+ 6-oxidoreductase, EC 1.1.1.22
   H2O + UDP-D-glucose(2-) + 2 NAD(+) ⇌ 3 H(+) + 2 NADH(2-) + UDP-alpha-D-glucuronate(3-)  (intracellular)
   Genes: ABBFA_003448 or MetaCyc_GKC3_3457_MONOMER

5. L-galactose:NAD+ 1-oxidoreductase, EC 1.1.1.122, 1.1.1.316
   H(+) + NADH(2-) + L-galactono-1,4-lactone ⇌ L-galactopyranose + NAD(+)  (intracellular)
   Genes: ABBFA_001225

6. 5-Dehydro-4-deoxy-D-glucarate tartronate-semialdehyde-lyase, EC 4.1.2.20
   pyruvate + 2-hydroxy-3-oxopropanoate ⇌ 5-dehydro-4-deoxy-D-glucarate(2-)  (intracellular)

7. galactarate hydro-lyase (5-dehydro-4-deoxy-D-glucarate-forming), EC 4.2.1.42
   H2O + 5-dehydro-4-deoxy-D-glucarate(2-) ⇌ D-galactarate  (intracellular)
   Genes: ABBFA_002447 or MetaCyc_GKC3_2452_MONOMER

8. 5-Dehydro-4-deoxy-D-glucarate hydro-lyase (decarboxylating), EC 4.2.1.41
   H(+) + 5-dehydro-4-deoxy-D-glucarate(2-) ⇌ CO(2) + H2O + 2,5-dioxopentanoate  (intracellular)
   Genes: ABBFA_002443 or MetaCyc_GKC3_2448_MONOMER

9. 2,5-dioxopentanoate:NADP+ 5-oxidoreductase, EC 1.2.1.-, 1.2.1.26, 1.2.1.3
   H2O + NADP(+) + 2,5-dioxopentanoate ⇌ 2 H(+) + 2-oxoglutarate + NADPH  (intracellular)
   Genes: ABBFA_001365 or ABBFA_002162

Genes: ABBFA_003448, MetaCyc_GKC3_3457_MONOMER, ABBFA_001365, ABBFA_002162, ABBFA_001225, ABBFA_002445, MetaCyc_GKC3_2450_MONOMER, ABBFA_002447, MetaCyc_GKC3_2452_MONOMER, ABBFA_002443, MetaCyc_GKC3_2448_MONOMER